De Novo Triacylglycerol Biosynthesis TG(i-24:0/i-12:0/i-12:0) (SMP0108118, PW109159)

Organism: Rattus norvegicus
Category: Metabolic

Reactions and transport
1. NADH + Dihydroxyacetone phosphate + Hydrogen Ion => NAD + Glycerol 3-phosphate; enzyme: Glycerol-3-phosphate dehydrogenase [NAD(+)], cytoplasmic (Gpd1l)
2. Isotetracosanoyl-CoA + Glycerol 3-phosphate => Coenzyme A + LPA(i-24:0/0:0); enzyme: Glycerol-3-phosphate acyltransferase 2, mitochondrial (Gpat2)
3. Transport: LPA(i-24:0/0:0) [Mitochondrial Outer Membrane] => LPA(i-24:0/0:0) [Endoplasmic Reticulum Membrane]
4. Isododecanoyl-CoA + LPA(i-24:0/0:0) => Coenzyme A + PA(i-24:0/i-12:0); enzyme: 1-acylglycerol-3-phosphate O-acyltransferase 1
5. Water + PA(i-24:0/i-12:0) => Phosphate + DG(i-24:0/i-12:0/0:0); enzyme: Lipin 2
6. Isododecanoyl-CoA + DG(i-24:0/i-12:0/0:0) => Coenzyme A + TG(i-24:0/i-12:0/i-12:0); enzyme: Diacylglycerol O-acyltransferase (Dgat1)

Linked pathways
Glycolysis via Dihydroxyacetone phosphate

Proteins
Glycerol-3-phosphate dehydrogenase [NAD(+)] (Gpd1l, D3ZAP9); Glycerol-3-phosphate acyltransferase 2, mitochondrial (Gpat2, D3ZI76); 1-acylglycerol-3-phosphate O-acyltransferase 1; Lipin 2; Diacylglycerol O-acyltransferase 1 (Dgat1, Q9ERM3)

Metabolites
Coenzyme A; DG(i-24:0/i-12:0/0:0); Dihydroxyacetone phosphate; Glycerol 3-phosphate; Hydrogen Ion; Isododecanoyl-CoA; Isotetracosanoyl-CoA; LPA(i-24:0/0:0); NAD; NADH; PA(i-24:0/i-12:0); Phosphate; TG(i-24:0/i-12:0/i-12:0); Water

Description
A triglyceride (TG, triacylglycerol, TAG, or triacylglyceride) is an ester derived from glycerol and three fatty acids. Triglycerides are the main constituents of body fat in humans and other animals, as well as vegetable fat. They are also present in the blood to enable the bidirectional transference of adipose fat and blood glucose from the liver, and are a major component of human skin oils (Wikipedia). De novo biosynthesis of triglycerides is also known as the phosphatidic acid pathway, and it is mainly associated with the liver and adipose tissue. All membrane-localized enzymes are coloured dark green in the image. First, dihydroxyacetone phosphate (or glycerone phosphate) from glycolysis is used by the cytosolic enzyme glycerol-3-phosphate dehydrogenase [NAD(+)] to synthesize sn-glycerol 3-phosphate. Second, the mitochondrial outer membrane enzyme glycerol-3-phosphate acyltransferase esterifies an acyl-group to the sn-1 position of sn-glycerol 3-phosphate to form 1-acyl-sn-glycerol 3-phosphate (lysophosphatidic acid or LPA). The next three steps are localized to the endoplasmic reticulum membrane. The enzyme 1-acyl-sn-glycerol-3-phosphate acyltransferase converts LPA into phosphatidic acid (1,2-diacyl-sn-glycerol 3-phosphate) by esterifying an acyl-group to the sn-2 position of the glycerol backbone. Next, magnesium-dependent phosphatidate phosphatase catalyzes the conversion of phosphatidic acid into diacylglycerol. Last, the enzyme diacylglycerol O-acyltransferase synthesizes triacylglycerol from diacylglycerol and a fatty acyl-CoA.